ROS detoxification in Escherichia coli KTE195
Subsystem of AGORA2 Escherichia coli KTE195, a genome-scale metabolic model of Escherichia coli KTE195, version 2.01. It holds 3 reactions and 9 genes.

1. Superoxide Dismutase (SPODM), EC 1.15.1.1
   2 proton + 2 superoxide => Hydrogen peroxide + O2  (cytosol)
   Genes: A151_RS23125 or (WP_000007283.1 or A151_RS11825) or A151_RS11870
   KEGG R00275; MetaNetX MNXR104498

2. hydrogen peroxide reductase (thioredoxin) (THIORDXi), EC 1.11.1.7
   Hydrogen peroxide + Reduced thioredoxin => 2 Water + Oxidized thioredoxin  (cytosol)
   Genes: WP_001468205.1 or WP_001267176.1 or A151_RS23830
   MetaNetX MNXR84323

3. Hydrogen-Peroxide:Hydrogen-Peroxide Oxidoreductase Ec:1.11.1.6 (r0010)
   2 Hydrogen peroxide => 2 Water + O2  (cytosol)
   Genes: (A151_RS11460 or A151_RS22935) or (A151_RS11460 or A151_RS22935)
   MetaNetX MNXR1045

Genes: A151_RS23125, WP_000007283.1, A151_RS11825, A151_RS11870, WP_001468205.1, WP_001267176.1, A151_RS23830, A151_RS11460, A151_RS22935